One subsystem of Nitrosococcus oceani ATCC 19707 SEED model (ModelSEED/ProjectNotebooks), a genome-scale metabolic model of Nitrosococcus oceani ATCC 19707: 19 reactions and 13 genes.

1. chorismate:L-glutamine aminotransferase, EC 2.6.1.85
   L-Glutamine + Chorismate ⇌ L-Glutamate + ADC  (cytosol)
   Genes: peg.2026 or peg.814

2. Tetrahydrofolate:L-glutamate gamma-ligase (ADP-forming), EC 6.3.2.17
   ATP + L-Glutamate + Tetrahydrofolate → ADP + Phosphate + H+ + THF-L-glutamate  (cytosol)
   Genes: peg.70

3. 7,8-dihydropteroate:L-glutamate ligase (ADP-forming), EC 6.3.2.12
   ATP + L-Glutamate + Dihydropteroate → ADP + Phosphate + H+ + Dihydrofolate  (cytosol)
   Genes: peg.70

4. 5,6,7,8-Tetrahydrofolate:NADP+ oxidoreductase, EC 1.5.1.3
   NADP + Tetrahydrofolate ⇌ NADPH + H+ + Dihydrofolate  (cytosol)
   Genes: peg.636

5. Dihydrofolate:NADP+ oxidoreductase, EC 1.5.1.3
   NADP + Dihydrofolate ⇌ NADPH + H+ + Folate  (cytosol)
   Genes: peg.636

6. 4-amino-4-deoxychorismate pyruvate-lyase, EC 4.1.3.38
   ADC → Pyruvate + H+ + ABEE  (cytosol)
   Genes: peg.2624

7. 2-Amino-4-hydroxy-6-hydroxymethyl-7,8-dihydropteridine:4-, EC 2.5.1.15
   ABEE + 6-hydroxymethyl dihydropterin ⇌ H2O + Dihydropteroate  (cytosol)
   Genes: peg.2274

8. 2-Amino-4-hydroxy-6-hydroxymethyl-7,8-dihydropteridine-, EC 2.5.1.15
   ABEE + 2-Amino-4-hydroxy-6-hydroxymethyl-7-8-dihydropteridinediphosphate → PPi + Dihydropteroate  (cytosol)
   Genes: peg.2274

9. 2'-Deoxyinosine-5'-triphosphate pyrophosphohydrolase, EC 3.6.1.19
   H2O + dITP → PPi + dIMP  (cytosol)
   Genes: peg.923

10. Uridine triphosphate pyrophosphohydrolase, EC 3.6.1.8
   H2O + UTP → PPi + UMP  (cytosol)
   Genes: peg.923

11. dUTP nucleotidohydrolase, EC 3.6.1.19
   H2O + dUTP → PPi + dUMP  (cytosol)
   Genes: peg.1911 or peg.923

12. 2-Amino-4-hydroxy-6-(D-erythro-1,2,3-trihydroxypropyl)-7,8-, EC 4.1.2.25
   Dihydroneopterin ⇌ Glycolaldehyde + 6-hydroxymethyl dihydropterin  (cytosol)
   Genes: peg.116

13. ATP:2-amino-4-hydroxy-6-hydroxymethyl-7,8-dihydropteridine, EC 2.7.6.3
   ATP + 6-hydroxymethyl dihydropterin ⇌ AMP + 2-Amino-4-hydroxy-6-hydroxymethyl-7-8-dihydropteridinediphosphate  (cytosol)
   Genes: peg.115 or peg.988

14. 2'-Deoxyguanosine 5'-triphosphate pyrophosphohydrolase, EC 3.6.1.19
   H2O + dGTP → PPi + dGMP  (cytosol)
   Genes: peg.923

15. 5,10-Methylenetetrahydrofolate:glycine hydroxymethyltransferase, EC 2.1.2.1
   H2O + Glycine + 5-10-Methylenetetrahydrofolate ⇌ L-Serine + Tetrahydrofolate  (cytosol)
   Genes: peg.2408

16. XTP pyrophosphohydrolase, EC 3.6.1.19
   H2O + XTP → PPi + XMP  (cytosol)
   Genes: peg.923

17. 5,10-methylenetetrahydrofolate:NADP+ oxidoreductase, EC 1.5.1.5
   NADP + 5-10-Methylenetetrahydrofolate ⇌ NADPH + 5-10-Methenyltetrahydrofolate  (cytosol)
   Genes: peg.1281

18. Guanosine 5'-triphosphate pyrophosphohydrolase, EC 3.6.1.8
   H2O + GTP → PPi + GMP  (cytosol)
   Genes: peg.923

19. Inosine 5'-triphosphate pyrophosphohydrolase, EC 3.6.1.8
   H2O + ITP → PPi + IMP  (cytosol)
   Genes: peg.923

Subsystem: Folate Biosynthesis